# Biosynthesis of secondary metabolites - Dehalococcoides mccartyi GT (part 2 of 2)
KEGG pathway deg01110
Organism: Dehalococcoides mccartyi GT (Prokaryotes > Bacteria > Chloroflexota > Dehalococcoides)
Derived from the reference map by orthology, which does not show that the pathway is active here.

Further reactions:
* D-Fructose 6-phosphate <=> D-Mannose 6-phosphate. D-Mannose 6-phosphate <=> D-Fructose 6-phosphate (R00772, EC 5.3.1.8). Catalysed by glucose/mannose-6-phosphate isomerase: DehalGT_0448.
* D-Mannose 1-phosphate <=> GDP-mannose. GTP + D-Mannose 1-phosphate <=> Diphosphate + GDP-mannose (R00885, EC 2.7.7.13). Catalysed by mannose-1-phosphate guanylyltransferase: DehalGT_0949.
* Anthraniloyl-CoA <=> 2-Methylquinolin-4-ol. Anthraniloyl-CoA + 2 Malonyl-CoA <=> 2-Methylquinolin-4-ol + 3 CO2 + 3 CoA (R12049, EC 2.3.1.-). Catalysed by acyl carrier protein: DehalGT_1016.
* Indoleglycerol phosphate <=> Indole. Indoleglycerol phosphate <=> Indole + D-Glyceraldehyde 3-phosphate (R02340, EC 4.2.1.20). Catalysed by tryptophan synthase alpha chain: DehalGT_1187; tryptophan synthase beta chain: DehalGT_1186; tryptophan synthase beta chain: DehalGT_0871.
* L-Methionine <=> S-Adenosyl-L-methionine. Orthophosphate + Diphosphate + S-Adenosyl-L-methionine <=> ATP + L-Methionine + H2O (R00177, EC 2.5.1.6). Catalysed by S-adenosylmethionine synthetase: DehalGT_0451.
* Acetyl-CoA + Oxaloacetate <=> Citrate. Citrate + CoA <=> Acetyl-CoA + H2O + Oxaloacetate (R00351, EC 2.3.3.3). Catalysed by citrate (Re)-synthase: DehalGT_1408.
* (S)-Malate <=> Oxaloacetate. (S)-Malate + NAD+ <=> Oxaloacetate + NADH + H+ (R00342, EC 1.1.1.37). Catalysed by malate dehydrogenase: DehalGT_0392.
* D-Glucose 1-phosphate <=> dTDP-glucose. dTTP + D-Glucose 1-phosphate <=> Diphosphate + dTDP-glucose (R02328, EC 2.7.7.24). Catalysed by glucose-1-phosphate thymidylyltransferase: DehalGT_0469; UDP-N-acetylglucosamine diphosphorylase / glucose-1-phosphate thymidylyltransferase / UDP-N-acetylgalactosamine diphosphorylase / glucosamine-1-phosphate N-acetyltransferase / galactosamine-1-phosphate N-acetyltransferase: DehalGT_0468.
* Chorismate <=> Prephenate (R01715, EC 5.4.99.5). Catalysed by chorismate mutase / prephenate dehydratase: DehalGT_0402.
* Prephenate <=> Phenylpyruvate. Prephenate <=> Phenylpyruvate + H2O + CO2 (R01373, EC 4.2.1.51). Catalysed by prephenate dehydratase: DehalGT_1354; chorismate mutase / prephenate dehydratase: DehalGT_0402.
* Phenylpyruvate <=> L-Phenylalanine. L-Phenylalanine + 2-Oxoglutarate <=> Phenylpyruvate + L-Glutamate (R00694, EC 2.6.1.9). Catalysed by histidinol-phosphate aminotransferase: DehalGT_0587, DehalGT_0723.
* L-Arogenate <=> L-Phenylalanine. L-Arogenate <=> L-Phenylalanine + H2O + CO2 (R00691, EC 4.2.1.51). Catalysed by prephenate dehydratase: DehalGT_1354; chorismate mutase / prephenate dehydratase: DehalGT_0402.
* trans,trans-Farnesyl diphosphate <=> di-trans,poly-cis-Undecaprenyl diphosphate. trans,trans-Farnesyl diphosphate + 8 Isopentenyl diphosphate <=> di-trans,poly-cis-Undecaprenyl diphosphate + 8 Diphosphate (R06447, EC 2.5.1.31). Catalysed by undecaprenyl diphosphate synthase: DehalGT_0317.
* trans,trans-Farnesyl diphosphate <=> all-trans-Octaprenyl diphosphate. trans,trans-Farnesyl diphosphate + 5 Isopentenyl diphosphate <=> all-trans-Octaprenyl diphosphate + 5 Diphosphate (R09248, EC 2.5.1.90). Catalysed by octaprenyl-diphosphate synthase: DehalGT_0332.
* Acyl-carrier protein + Malonyl-CoA <=> Malonyl-[acyl-carrier protein]. Malonyl-CoA + Acyl-carrier protein <=> CoA + Malonyl-[acyl-carrier protein] (R01626, EC 2.3.1.39). Catalysed by [acyl-carrier-protein] S-malonyltransferase: DehalGT_1013.
* Acetate <=> Acetyl-CoA. ATP + Acetate + CoA <=> AMP + Diphosphate + Acetyl-CoA (R00235, EC 6.2.1.1). Catalysed by acetyl-CoA synthetase: DehalGT_0950.
* Malonyl-CoA <=> Dodecanoyl-[acyl-carrier protein]. Malonyl-CoA + Acetyl-CoA <=> Dodecanoyl-[acyl-carrier protein] (R11671). Catalysed by 3-oxoacyl-[acyl-carrier protein] reductase: DehalGT_1014; enoyl-[acyl-carrier protein] reductase I: DehalGT_1009; [acyl-carrier-protein] S-malonyltransferase: DehalGT_1013.
* Pyruvate <=> Phosphoenolpyruvate. ATP + Pyruvate + H2O <=> AMP + Phosphoenolpyruvate + Orthophosphate (R00199, EC 2.7.9.2). Catalysed by pyruvate, water dikinase: DehalGT_0492.
* Pyruvate <=> Acetyl-CoA. 2 Reduced ferredoxin + Acetyl-CoA + CO2 + 2 H+ <=> 2 Oxidized ferredoxin + Pyruvate + CoA (R01196, EC 1.2.7.1). Catalysed by pyruvate ferredoxin oxidoreductase alpha subunit: DehalGT_0619; pyruvate ferredoxin oxidoreductase beta subunit: DehalGT_0620; pyruvate ferredoxin oxidoreductase delta subunit: DehalGT_0618; pyruvate ferredoxin oxidoreductase gamma subunit: DehalGT_0617.
* L-Tyrosine <=> 3-(4-Hydroxyphenyl)pyruvate. L-Tyrosine + 2-Oxoglutarate <=> 3-(4-Hydroxyphenyl)pyruvate + L-Glutamate (R00734, EC 2.6.1.9). Catalysed by histidinol-phosphate aminotransferase: DehalGT_0587, DehalGT_0723.
* Dimethylallyl diphosphate <=> tRNA containing 6-isopentenyladenosine. Dimethylallyl diphosphate + tRNA adenine <=> Diphosphate + tRNA containing 6-isopentenyladenosine (R01122, EC 2.5.1.75). Catalysed by tRNA dimethylallyltransferase: DehalGT_0632.
* Dimethylallyl diphosphate <=> 1-Hydroxy-2-methyl-2-butenyl 4-diphosphate. Dimethylallyl diphosphate + 2 Oxidized ferredoxin + H2O <=> 1-Hydroxy-2-methyl-2-butenyl 4-diphosphate + 2 Reduced ferredoxin + 2 H+ (R08210, EC 1.17.7.4). Catalysed by 4-hydroxy-3-methylbut-2-en-1-yl diphosphate reductase: DehalGT_1080.
* Menaquinone <=> Menaquinol. Menaquinone + H+ + NADH <=> Menaquinol + NAD+ (R02964, EC 1.6.5.2). Catalysed by NAD(P)H dehydrogenase (quinone): DehalGT_1331.
* Phylloquinol <=> Phylloquinone. Phylloquinone + NADH + H+ <=> Phylloquinol + NAD+ (R03816, EC 1.6.5.2). Catalysed by NAD(P)H dehydrogenase (quinone): DehalGT_1331.
* L-Glutamate <=> 2-Oxoglutarate. 2 L-Glutamate + NADP+ <=> L-Glutamine + 2-Oxoglutarate + NADPH + H+ (R00114, EC 1.4.1.13). Catalysed by glutamate synthase (NADPH) small chain: DehalGT_0037.
* L-Glutamate <=> L-Glutamyl 5-phosphate. ATP + L-Glutamate <=> ADP + L-Glutamyl 5-phosphate (R00239, EC 2.7.2.11). Catalysed by glutamate 5-kinase: DehalGT_1019.
* L-Glutamate <=> N-Acetyl-L-glutamate. Acetyl-CoA + L-Glutamate <=> CoA + N-Acetyl-L-glutamate (R00259, EC 2.3.1.1). Catalysed by amino-acid N-acetyltransferase: DehalGT_0398; glutamate N-acetyltransferase / amino-acid N-acetyltransferase: DehalGT_0993.
* N-Acetyl-L-glutamate <=> N-Acetyl-L-glutamate 5-phosphate. ATP + N-Acetyl-L-glutamate <=> ADP + N-Acetyl-L-glutamate 5-phosphate (R02649, EC 2.7.2.8). Catalysed by acetylglutamate kinase: DehalGT_0994.
* 3-Phospho-D-glycerate <=> 3-Phospho-D-glyceroyl phosphate. ATP + 3-Phospho-D-glycerate <=> ADP + 3-Phospho-D-glyceroyl phosphate (R01512, EC 2.7.2.3). Catalysed by phosphoglycerate kinase: DehalGT_0635.
* 3-Phospho-D-glycerate <=> 3-Phosphonooxypyruvate. 3-Phospho-D-glycerate + NAD+ <=> 3-Phosphonooxypyruvate + NADH + H+ (R01513, EC 1.1.1.95). Catalysed by D-3-phosphoglycerate dehydrogenase / 2-oxoglutarate reductase: DehalGT_0536.
* 2-(2'-Methylthio)ethylmalic acid <=> 3-(2'-Methylthio)ethylmalic acid (R08620, EC 4.2.1.170). Catalysed by 3-isopropylmalate/(R)-2-methylmalate dehydratase large subunit: DehalGT_0389, DehalGT_0708.
* 2-Oxo-5-methylthiopentanoic acid <=> Homomethionine. 2-Oxo-5-methylthiopentanoic acid + L-Amino acid <=> Homomethionine + 2-Oxo acid (R08622, EC 2.6.1.-). Catalysed by branched-chain amino acid aminotransferase: DehalGT_0009.
* 2-Phospho-D-glycerate <=> Phosphoenolpyruvate. 2-Phospho-D-glycerate <=> Phosphoenolpyruvate + H2O (R00658, EC 4.2.1.11). Catalysed by enolase 1/2/3: DehalGT_0530.
* 2-Phospho-D-glycerate <=> 3-Phospho-D-glycerate (R01518, EC 5.4.2.12). Catalysed by 2,3-bisphosphoglycerate-independent phosphoglycerate mutase: DehalGT_0634, DehalGT_1428.
* Ammonia <=> L-Glutamine. L-Glutamine + H2O <=> L-Glutamate + Ammonia (R00256, EC 3.5.1.2, 6.3.5.5). Catalysed by carbamoyl-phosphate synthase large subunit: DehalGT_0943; carbamoyl-phosphate synthase small subunit: DehalGT_0942; phosphoribosylformylglycinamidine synthase subunit PurQ / glutaminase: DehalGT_0322.
* L-Proline <=> (S)-1-Pyrroline-5-carboxylate. L-Proline + NAD+ <=> (S)-1-Pyrroline-5-carboxylate + NADH + H+ (R01248, EC 1.5.1.2). Catalysed by pyrroline-5-carboxylate reductase: DehalGT_0252.
* L-Proline <=> (S)-1-Pyrroline-5-carboxylate. L-Proline + NADP+ <=> (S)-1-Pyrroline-5-carboxylate + NADPH + H+ (R01251, EC 1.5.1.2). Catalysed by pyrroline-5-carboxylate reductase: DehalGT_0252.
* Links 1-Acylglycerol and Glycerol. 1-Acylglycerol + H2O <=> Glycerol + Fatty acid (R01351, EC 3.1.1.23). Catalysed by acylglycerol lipase: DehalGT_0177.
* Phosphatidate <=> CDP-diacylglycerol. CTP + Phosphatidate <=> Diphosphate + CDP-diacylglycerol (R01799, EC 2.7.7.41). Catalysed by phosphatidate cytidylyltransferase: DehalGT_0316.
* ADP <=> ATP. ATP + NDP <=> ADP + Nucleoside triphosphate (R00331, EC 2.7.4.6). Catalysed by nucleoside-diphosphate kinase: DehalGT_0337.
* L-Glutamate 5-semialdehyde <=> L-Glutamyl 5-phosphate. L-Glutamate 5-semialdehyde + Orthophosphate + NADP+ <=> L-Glutamyl 5-phosphate + NADPH + H+ (R03313, EC 1.2.1.41). Catalysed by glutamate-5-semialdehyde dehydrogenase: DehalGT_1025.
* N-Acetyl-L-glutamate 5-semialdehyde <=> N-Acetyl-L-glutamate 5-phosphate. N-Acetyl-L-glutamate 5-semialdehyde + Orthophosphate + NADP+ <=> N-Acetyl-L-glutamate 5-phosphate + NADPH + H+ (R03443, EC 1.2.1.38). Catalysed by N-acetyl-gamma-glutamyl-phosphate reductase: DehalGT_1419.
* sn-Glycerol 3-phosphate <=> Glycerone phosphate. sn-Glycerol 3-phosphate + NAD+ <=> Glycerone phosphate + NADH + H+ (R00842, EC 1.1.1.94). Catalysed by glycerol-3-phosphate dehydrogenase (NAD(P)+): DehalGT_1115.
* sn-Glycerol 3-phosphate <=> Glycerone phosphate. sn-Glycerol 3-phosphate + NADP+ <=> Glycerone phosphate + NADPH + H+ (R00844, EC 1.1.1.94). Catalysed by glycerol-3-phosphate dehydrogenase (NAD(P)+): DehalGT_1115.
* sn-Glycerol 3-phosphate <=> 1-Acyl-sn-glycerol 3-phosphate. Acyl phosphate + sn-Glycerol 3-phosphate <=> 1-Acyl-sn-glycerol 3-phosphate + Orthophosphate (R12241, EC 2.3.1.275). Catalysed by acyl phosphate:glycerol-3-phosphate acyltransferase: DehalGT_0008, DehalGT_0809, DehalGT_1114, DehalGT_1405.
* D-Ribulose 5-phosphate <=> D-Xylulose 5-phosphate (R01529, EC 5.1.3.1). Catalysed by ribulose-phosphate 3-epimerase: DehalGT_0576.
* 2-Polyprenyl-6-methoxy-1,4-benzoquinone <=> 2-Polyprenyl-3-methyl-6-methoxy-1,4-benzoquinone. 2-Polyprenyl-6-methoxy-1,4-benzoquinone + S-Adenosyl-L-methionine <=> 2-Polyprenyl-3-methyl-6-methoxy-1,4-benzoquinone + S-Adenosyl-L-homocysteine (R08774). Catalysed by demethylmenaquinone methyltransferase / 2-methoxy-6-polyprenyl-1,4-benzoquinol methylase: DehalGT_0341, DehalGT_0342.
* D-Fructose 1,6-bisphosphate <=> Glycerone phosphate + D-Glyceraldehyde 3-phosphate (R01068, EC 4.1.2.13). Catalysed by fructose 1,6-bisphosphate aldolase/phosphatase: DehalGT_0965.
* D-Glyceraldehyde 3-phosphate <=> Glycerone phosphate (R01015, EC 5.3.1.1). Catalysed by triosephosphate isomerase (TIM): DehalGT_0633.
* D-Glyceraldehyde 3-phosphate <=> 3-Phospho-D-glyceroyl phosphate. D-Glyceraldehyde 3-phosphate + Orthophosphate + NAD+ <=> 3-Phospho-D-glyceroyl phosphate + NADH + H+ (R01061, EC 1.2.1.12). Catalysed by glyceraldehyde 3-phosphate dehydrogenase (phosphorylating): DehalGT_0527.
* D-Glyceraldehyde 3-phosphate + D-Fructose 6-phosphate <=> D-Erythrose 4-phosphate + D-Xylulose 5-phosphate. D-Fructose 6-phosphate + D-Glyceraldehyde 3-phosphate <=> D-Erythrose 4-phosphate + D-Xylulose 5-phosphate (R01067, EC 2.2.1.1). Catalysed by transketolase: DehalGT_0578.
* D-Glyceraldehyde 3-phosphate + Sedoheptulose 7-phosphate <=> D-Xylulose 5-phosphate + D-Ribose 5-phosphate. Sedoheptulose 7-phosphate + D-Glyceraldehyde 3-phosphate <=> D-Ribose 5-phosphate + D-Xylulose 5-phosphate (R01641, EC 2.2.1.1). Catalysed by transketolase: DehalGT_0578.
* D-Ribose 5-phosphate <=> 5-Phospho-alpha-D-ribose 1-diphosphate. ATP + D-Ribose 5-phosphate <=> AMP + 5-Phospho-alpha-D-ribose 1-diphosphate (R01049, EC 2.7.6.1). Catalysed by ribose-phosphate pyrophosphokinase: DehalGT_0376.
* D-Ribose 5-phosphate <=> D-Ribulose 5-phosphate (R01056, EC 5.3.1.6). Catalysed by ribose 5-phosphate isomerase B: DehalGT_0577.
* D-Glyceraldehyde 3-phosphate + Sedoheptulose 7-phosphate <=> D-Erythrose 4-phosphate + D-Fructose 6-phosphate. Sedoheptulose 7-phosphate + D-Glyceraldehyde 3-phosphate <=> D-Erythrose 4-phosphate + D-Fructose 6-phosphate (R08575, EC 2.2.1.2). Catalysed by transaldolase: DehalGT_1126.
* D-Fructose 6-phosphate <=> D-Fructose 1,6-bisphosphate. D-Fructose 1,6-bisphosphate + H2O <=> D-Fructose 6-phosphate + Orthophosphate (R00762, EC 3.1.3.11). Catalysed by fructose 1,6-bisphosphate aldolase/phosphatase: DehalGT_0965.
* Indole <=> L-Tryptophan. L-Serine + Indole <=> L-Tryptophan + H2O (R00674, EC 4.2.1.20). Catalysed by tryptophan synthase alpha chain: DehalGT_1187; tryptophan synthase beta chain: DehalGT_1186; tryptophan synthase beta chain: DehalGT_0871.
* Prephenate <=> 3-(4-Hydroxyphenyl)pyruvate. Prephenate + NAD+ <=> 3-(4-Hydroxyphenyl)pyruvate + CO2 + NADH + H+ (R01728, EC 1.3.1.12). Catalysed by prephenate dehydrogenase: DehalGT_0401.
* Isocitrate <=> 2-Oxoglutarate. Isocitrate + NAD+ <=> 2-Oxoglutarate + CO2 + NADH + H+ (R00709, EC 1.1.1.41). Catalysed by isocitrate dehydrogenase (NAD+): DehalGT_0391.
* (S)-Malate <=> Fumarate. (S)-Malate <=> Fumarate + H2O (R01082, EC 4.2.1.2). Catalysed by fumarate hydratase subunit alpha: DehalGT_0394; fumarate hydratase subunit beta: DehalGT_0395.
* alpha-D-Glucose 6-phosphate <=> beta-D-Glucose 6-phosphate (R02739, EC 5.3.1.9). Catalysed by glucose/mannose-6-phosphate isomerase: DehalGT_0448.
* alpha-D-Glucose 6-phosphate <=> beta-D-Fructose 6-phosphate (R02740, EC 5.3.1.9). Catalysed by glucose/mannose-6-phosphate isomerase: DehalGT_0448.
* alpha-D-Glucose 6-phosphate <=> D-Fructose 6-phosphate (R13199, EC 5.3.1.9). Catalysed by glucose/mannose-6-phosphate isomerase: DehalGT_0448.
* D-Glucose 6-phosphate <=> D-Glucose. ATP + D-Glucose <=> ADP + D-Glucose 6-phosphate (R00299, EC 2.7.1.2). Catalysed by glucokinase: DehalGT_0049.
* D-Glucose 6-phosphate <=> D-Fructose 6-phosphate (R00771, EC 5.3.1.9). Catalysed by glucose/mannose-6-phosphate isomerase: DehalGT_0448.
* D-Glucose 6-phosphate <=> 1D-myo-Inositol 3-phosphate (R07324, EC 5.5.1.4). Catalysed by myo-inositol-1-phosphate synthase: DehalGT_0823.
* L-Threonine <=> Glycine. L-Threonine <=> Glycine + Acetaldehyde (R00751, EC 4.1.2.48). Catalysed by threonine aldolase: DehalGT_0181.
* Aminofructose 6-phosphate <=> Iminoerythrose 4-phosphate. Aminofructose 6-phosphate + D-Ribose 5-phosphate <=> Iminoerythrose 4-phosphate + Sedoheptulose 7-phosphate (R06590, EC 2.2.1.1). Catalysed by transketolase: DehalGT_0578.
* AMP <=> ADP. ATP + AMP <=> 2 ADP (R00127, EC 2.7.4.3). Catalysed by adenylate kinase: DehalGT_0435.
* IMP <=> 1-(5'-Phosphoribosyl)-5-formamido-4-imidazolecarboxamide. IMP + H2O <=> 1-(5'-Phosphoribosyl)-5-formamido-4-imidazolecarboxamide (R01127, EC 3.5.4.10). Catalysed by phosphoribosylaminoimidazolecarboxamide formyltransferase / IMP cyclohydrolase: DehalGT_1135.
* IMP <=> Xanthosine 5'-phosphate. IMP + NAD+ + H2O <=> Xanthosine 5'-phosphate + NADH + H+ (R01130, EC 1.1.1.205). Catalysed by IMP dehydrogenase: DehalGT_0327.
* Xanthosine 5'-phosphate <=> Xanthine. Xanthosine 5'-phosphate + Diphosphate <=> Xanthine + 5-Phospho-alpha-D-ribose 1-diphosphate (R02142, EC 2.4.2.8). Catalysed by hypoxanthine phosphoribosyltransferase: DehalGT_0638, DehalGT_0679.
* Xanthosine 5'-phosphate <=> Xanthosine. Xanthosine 5'-phosphate + H2O <=> Xanthosine + Orthophosphate (R02719, EC 3.1.3.5). Catalysed by 5'/3'-nucleotidase: DehalGT_0684.
* 5-Phosphoribosylamine <=> 5-Phospho-alpha-D-ribose 1-diphosphate. 5-Phosphoribosylamine + Diphosphate + L-Glutamate <=> L-Glutamine + 5-Phospho-alpha-D-ribose 1-diphosphate + H2O (R01072, EC 2.4.2.14). Catalysed by amidophosphoribosyltransferase: DehalGT_1132.
* L-Leucine <=> 4-Methyl-2-oxopentanoate. L-Leucine + 2-Oxoglutarate <=> 4-Methyl-2-oxopentanoate + L-Glutamate (R01090, EC 2.6.1.42). Catalysed by branched-chain amino acid aminotransferase: DehalGT_0009.
* beta-D-Glucose <=> beta-D-Glucose 6-phosphate. ATP + beta-D-Glucose <=> ADP + beta-D-Glucose 6-phosphate (R01600, EC 2.7.1.2). Catalysed by glucokinase: DehalGT_0049.
* Apo-[acyl-carrier protein] <=> Acyl-carrier protein. CoA + Apo-[acyl-carrier protein] <=> Adenosine 3',5'-bisphosphate + Acyl-carrier protein (R01625, EC 2.7.8.7). Catalysed by holo-[acyl-carrier protein] synthase: DehalGT_0386.
* alpha-D-Glucose <=> alpha-D-Glucose 6-phosphate. ATP + alpha-D-Glucose <=> ADP + alpha-D-Glucose 6-phosphate (R01786, EC 2.7.1.2). Catalysed by glucokinase: DehalGT_0049.
* N-Acetylornithine <=> N-Acetyl-L-glutamate 5-semialdehyde. N-Acetylornithine + 2-Oxoglutarate <=> N-Acetyl-L-glutamate 5-semialdehyde + L-Glutamate (R02283, EC 2.6.1.11). Catalysed by acetylornithine/N-succinyldiaminopimelate aminotransferase: DehalGT_0995.
* 5-Phosphoribosylamine <=> 5'-Phosphoribosylglycinamide. ATP + 5-Phosphoribosylamine + Glycine <=> ADP + Orthophosphate + 5'-Phosphoribosylglycinamide (R04144, EC 6.3.4.13). Catalysed by phosphoribosylamine---glycine ligase: DehalGT_0718.
* 5'-Phosphoribosylglycinamide <=> 5'-Phosphoribosyl-N-formylglycinamide. 10-Formyltetrahydrofolate + 5'-Phosphoribosylglycinamide <=> Tetrahydrofolate + 5'-Phosphoribosyl-N-formylglycinamide (R04325, EC 2.1.2.2). Catalysed by phosphoribosylglycinamide formyltransferase 1: DehalGT_0609.
* 5'-Phosphoribosyl-N-formylglycinamide <=> 2-(Formamido)-N1-(5'-phosphoribosyl)acetamidine. ATP + 5'-Phosphoribosyl-N-formylglycinamide + L-Glutamine + H2O <=> ADP + Orthophosphate + 2-(Formamido)-N1-(5'-phosphoribosyl)acetamidine + L-Glutamate (R04463, EC 6.3.5.3). Catalysed by phosphoribosylformylglycinamidine synthase subunit PurQ / glutaminase: DehalGT_0322; phosphoribosylformylglycinamidine synthase subunit PurSL: DehalGT_0323.
* 2-(Formamido)-N1-(5'-phosphoribosyl)acetamidine <=> Aminoimidazole ribotide. ATP + 2-(Formamido)-N1-(5'-phosphoribosyl)acetamidine <=> ADP + Orthophosphate + Aminoimidazole ribotide (R04208, EC 6.3.3.1). Catalysed by phosphoribosylformylglycinamidine cyclo-ligase: DehalGT_1133.
* 5-Carboxyamino-1-(5-phospho-D-ribosyl)imidazole <=> 1-(5-Phospho-D-ribosyl)-5-amino-4-imidazolecarboxylate (R07405, EC 5.4.99.18). Catalysed by 5-(carboxyamino)imidazole ribonucleotide mutase: DehalGT_0719.
* 1-(5-Phospho-D-ribosyl)-5-amino-4-imidazolecarboxylate <=> 1-(5'-Phosphoribosyl)-5-amino-4-(N-succinocarboxamide)-imidazole. ATP + 1-(5-Phospho-D-ribosyl)-5-amino-4-imidazolecarboxylate + L-Aspartate <=> ADP + Orthophosphate + 1-(5'-Phosphoribosyl)-5-amino-4-(N-succinocarboxamide)-imidazole (R04591, EC 6.3.2.6). Catalysed by phosphoribosylaminoimidazole-succinocarboxamide synthase: DehalGT_0721.
* 1-(5'-Phosphoribosyl)-5-amino-4-(N-succinocarboxamide)-imidazole <=> 1-(5'-Phosphoribosyl)-5-amino-4-imidazolecarboxamide. 1-(5'-Phosphoribosyl)-5-amino-4-(N-succinocarboxamide)-imidazole <=> Fumarate + 1-(5'-Phosphoribosyl)-5-amino-4-imidazolecarboxamide (R04559, EC 4.3.2.2). Catalysed by adenylosuccinate lyase: DehalGT_0720.
* 1-(5'-Phosphoribosyl)-5-amino-4-imidazolecarboxamide <=> 1-(5'-Phosphoribosyl)-5-formamido-4-imidazolecarboxamide. 10-Formyltetrahydrofolate + 1-(5'-Phosphoribosyl)-5-amino-4-imidazolecarboxamide <=> Tetrahydrofolate + 1-(5'-Phosphoribosyl)-5-formamido-4-imidazolecarboxamide (R04560, EC 2.1.2.3). Catalysed by phosphoribosylaminoimidazolecarboxamide formyltransferase / IMP cyclohydrolase: DehalGT_1135.
* 2-Octaprenyl-6-methoxy-1,4-benzoquinone <=> 2-Octaprenyl-3-methyl-6-methoxy-1,4-benzoquinone. 2-Octaprenyl-6-methoxy-1,4-benzoquinone + S-Adenosyl-L-methionine <=> 2-Octaprenyl-3-methyl-6-methoxy-1,4-benzoquinone + S-Adenosyl-L-homocysteine (R04990). Catalysed by demethylmenaquinone methyltransferase / 2-methoxy-6-polyprenyl-1,4-benzoquinol methylase: DehalGT_0341, DehalGT_0342.

Other genes on the map:
* DehalGT_0482: fatty acid/phospholipid synthesis protein PlsX [K03621; EC 2.3.1.274]

Modules complete in this genome:
* Lysine biosynthesis, DAP aminotransferase pathway, aspartate => lysine (M00527)
* Valine/isoleucine biosynthesis, pyruvate => valine / 2-oxobutanoate => isoleucine (M00019)
* Cysteine biosynthesis, serine => cysteine (M00021)
* Tryptophan biosynthesis, chorismate => tryptophan (M00023)
* Leucine biosynthesis, 2-oxoisovalerate => 2-oxoisocaproate (M00432)
